One subsystem of Gut microbiome atlas model msp_1101, a genome-scale metabolic model of [Firmicutes] bacterium CAG:631 (metagenomic species pangenome msp_1101): 4 reactions.
The model file names no subsystems; reactions are grouped by the subsystem or pathway that their identifiers have in BiGG, VMH, KEGG or MetaCyc, so a group may be only a fragment of its pathway.

reaction | equation | compartment | EC | gene rule | PMID
hydrogen-peroxide:hydrogen-peroxide oxidoreductase | 2 H2O2 => 2 H2O + O2 | cytosol | 1.11.1.6 | - | -
Glycolate:NAD+ oxidoreductase | NADH + Glyoxalate + H+ => NAD + Glycolate | cytosol | 1.1.1.26, 1.1.1.29 | - | -
2-Phosphoglycolate phosphohydrolase | H2O + 2-Phosphoglycolate => Phosphate + H+ + Glycolate | cytosol | 3.1.3.18 | - | -
L-Glutamate:ferredoxin oxidoreductase (transaminating) | 2-Oxoglutarate + L-Glutamine + 2 H+ + 2 Reducedferredoxin => 2 L-Glutamate + 2 Oxidizedferredoxin | cytosol | 1.4.7.1 | - | -

Subsystem: Glyoxylate and dicarboxylate metabolism